SRR9205995.asm1 (Gibbons-Lab/2021_microbiome_course_data): Glycerophospholipid metabolism
Organism: an organism or community that the file does not name
110 reactions and 12 genes.
The model file names no subsystems; reactions are grouped by the subsystem or pathway that their identifiers have in BiGG, VMH, KEGG or MetaCyc, so a group may be only a fragment of its pathway.

- 2-Acyl-sn-glycero-3-phosphoglycerol (n-C16:1) + Cis-hexadec-9-enoyl-[acyl-carrier protein] (n-C16:1) → Acyl carrier protein + Phosphatidylglycerol (dihexadec-9-enoyl, n-C16:1) in the cytosol. 2 acyl acyl carrier protein glycerophospho glycerol acyltransferase  n C160, encoded by k141_33_255.
- 2-Acyl-sn-glycero-3-phosphoethanolamine (n-C16:1) + Cis-hexadec-9-enoyl-[acyl-carrier protein] (n-C16:1) → Acyl carrier protein + Phosphatidylethanolamine (dihexadec-9enoyl, n-C16:1) in the cytosol. 2 acyl acyl carrier protein glycerophospho glycerol acyltransferase  n C160, encoded by k141_33_255.
- 2-Acyl-sn-glycero-3-phosphoethanolamine (n-C14:0) + ATP + Tetradecanoate (n-C14:0) → AMP + Phosphatidylethanolamine (ditetradecanoyl, n-C14:0) + Diphosphate in the cytosol. 2-acyl-glycerophospho-ethanolamine acyltransferase (n-C14:0), encoded by k141_38_3. MetaNetX MNXR94758.
- 2-Acyl-sn-glycero-3-phosphoethanolamine (n-C16:0) + ATP + Hexadecanoate (n-C16:0) → AMP + Phosphatidylethanolamine (dihexadecanoyl, n-C16:0) + Diphosphate in the cytosol. 2-acyl-glycerophospho-ethanolamine acyltransferase (n-C16:0) (EC 2.3.1.40), encoded by k141_38_3. MetaNetX MNXR94760.
- 2-Acyl-sn-glycero-3-phosphoethanolamine (n-C18:0) + ATP + Octadecanoate (n-C18:0) → AMP + Phosphatidylethanolamine (dioctadecanoyl, n-C18:0) + Diphosphate in the cytosol. 2-acyl-glycerophospho-ethanolamine acyltransferase (n-C18:0) (EC 2.3.1.40), encoded by k141_38_3. MetaNetX MNXR94762.
- 2-Acyl-sn-glycero-3-phosphoethanolamine (n-C18:1) + ATP + Octadecenoate (n-C18:1) → AMP + Phosphatidylethanolamine (dioctadec-11-enoyl, n-C18:1) + Diphosphate in the cytosol. 2-acyl-glycerophospho-ethanolamine acyltransferase (n-C18:1), encoded by k141_38_3. MetaNetX MNXR94763.
- 2-Acyl-sn-glycero-3-phosphoglycerol (n-C14:0) + ATP + Tetradecanoate (n-C14:0) → AMP + Phosphatidylglycerol (ditetradecanoyl, n-C14:0) + Diphosphate in the cytosol. 2-acyl-glycerophospho-glycerol acyltransferase (n-C14:0), encoded by k141_38_3. MetaNetX MNXR94772.
- 2-Acyl-sn-glycero-3-phosphoglycerol (n-C16:0) + ATP + Hexadecanoate (n-C16:0) → AMP + Phosphatidylglycerol (dihexadecanoyl, n-C16:0) + Diphosphate in the cytosol. 2-acyl-glycerophospho-glycerol acyltransferase (n-C16:0), encoded by k141_38_3. MetaNetX MNXR94774.
- 2 Phosphatidylglycerol (dihexadecanoyl, n-C16:0) ⇌ Cardiolipin (tetrahexadecanoyl, n-C16:0) + Glycerol in the cytosol. Cardiolipin synthase (n-C16:0), encoded by k141_50_244. MetaNetX MNXR96784.
- 2-Acyl-sn-glycero-3-phosphoglycerol (n-C18:0) + ATP + Octadecanoate (n-C18:0) → AMP + Phosphatidylglycerol (dioctadecanoyl, n-C18:0) + Diphosphate in the cytosol. 2-acyl-glycerophospho-glycerol acyltransferase (n-C18:0), encoded by k141_38_3. MetaNetX MNXR94776.
- 2-Acyl-sn-glycero-3-phosphoglycerol (n-C18:1) + ATP + Octadecenoate (n-C18:1) → AMP + Phosphatidylglycerol (dioctadec-11-enoyl, n-C18:1) + Diphosphate in the cytosol. 2-acyl-glycerophospho-glycerol acyltransferase (n-C18:1), encoded by k141_38_3. MetaNetX MNXR94777.
- Dodecanoyl-ACP (n-C12:0ACP) + H+ + Phosphate → Acyl carrier protein + Dodecanoly-phosphate (n-C12:0) in the cytosol. Acyl-(acyl carrier protein):phosphate acyltransferase (C12:0), encoded by k141_33_318 or k141_8_5. MetaNetX MNXR95395.
- Dodecanoly-phosphate (n-C12:0) + Glycerol 3-phosphate → 1-dodecanoyl-sn-glycerol 3-phosphate + H+ + Phosphate in the cytosol. Acyl-phosphate:glycerol-3-phosphate acyltransferase (C12:0), encoded by k141_9_228. MetaNetX MNXR95869.
- 1-dodecanoyl-sn-glycerol 3-phosphate + Dodecanoyl-ACP (n-C12:0ACP) → Acyl carrier protein + 1,2-didodecanoyl-sn-glycerol 3-phosphate in the cytosol. 1-tetradecanoyl-sn-glycerol 3-phosphate O-acyltransferase (n-C12:0) (EC 2.3.1.51), encoded by k141_9_12. MetaNetX MNXR95558.
- CTP + H+ + 1,2-didodecanoyl-sn-glycerol 3-phosphate → CDP-1,2-didodecanoylglycerol + Diphosphate in the cytosol. CDP-diacylglycerol synthetase (n-C12:0) (EC 2.7.7.41), encoded by k141_9_180. MetaNetX MNXR97154.
- CDP-1,2-didodecanoylglycerol + Glycerol 3-phosphate → CMP + H+ + Phosphatidylglycerophosphate (didodecanoyl, n-C12:0) in the cytosol. Phosphatidylglycerol synthase (n-C12:0) (EC 2.7.8.5), encoded by k141_28_43. MetaNetX MNXR102589.
- CDP-1,2-didodecanoylglycerol + L-Serine → CMP + H+ + Phosphatidylserine (didodecanoyl, n-C12:0) in the cytosol. Phosphatidylserine syntase (n-C12:0) (EC 2.7.8.8), encoded by k141_30_37. MetaNetX MNXR103266.
- H+ + Phosphatidylserine (didodecanoyl, n-C12:0) → CO2 + Phosphatidylethanolamine (didodecanoyl, n-C12:0) in the cytosol. Phosphatidylserine decarboxylase (n-C12:0) (EC 4.1.1.65), encoded by k141_38_69. MetaNetX MNXR103229.
- H+ + Phosphate + Cis-tetradec-7-enoyl-[acyl-carrier protein] (n-C14:1) → Acyl carrier protein + Tetradecanoyl-phosphate (n-C14:1) in the cytosol. Acyl-(acyl carrier protein):phosphate acyltransferase (C14:1), encoded by k141_33_318 or k141_8_5. MetaNetX MNXR95397.
- Glycerol 3-phosphate + Tetradecanoyl-phosphate (n-C14:1) → 1-tetradec-7-enoyl-sn-glycerol 3-phosphate + H+ + Phosphate in the cytosol. Acyl-phosphate:glycerol-3-phosphate acyltransferase (C14:1), encoded by k141_9_228. MetaNetX MNXR95871.
- 1-tetradec-7-enoyl-sn-glycerol 3-phosphate + Cis-tetradec-7-enoyl-[acyl-carrier protein] (n-C14:1) → Acyl carrier protein + 1,2-ditetradec-7-enoyl-sn-glycerol 3-phosphate in the cytosol. 1-tetradec-7-enoyl-sn-glycerol 3-phosphate O-acyltransferase (n-C14:1) (EC 2.3.1.51), no gene assigned. MetaNetX MNXR95560.
- CTP + H+ + 1,2-ditetradec-7-enoyl-sn-glycerol 3-phosphate → CDP-1,2-ditetradec-7-enoylglycerol + Diphosphate in the cytosol. CDP-diacylglycerol synthetase (n-C14:1) (EC 2.7.7.41), no gene assigned. MetaNetX MNXR97156.
- CDP-1,2-ditetradec-7-enoylglycerol + Glycerol 3-phosphate → CMP + H+ + Phosphatidylglycerophosphate (ditetradec-7-enoyl, n-C14:1) in the cytosol. Phosphatidylglycerol synthase (n-C14:1), encoded by k141_28_43. MetaNetX MNXR102591.
- CDP-1,2-ditetradec-7-enoylglycerol + L-Serine → CMP + H+ + Phosphatidylserine (ditetradec-7-enoyl, n-C14:1) in the cytosol. Phosphatidylserine syntase (n-C14:1), encoded by k141_30_37. MetaNetX MNXR103268.
- H+ + Phosphatidylserine (ditetradec-7-enoyl, n-C14:1) → CO2 + Phosphatidylethanolamine (ditetradec-7-enoyl, n-C14:1) in the cytosol. Phosphatidylserine decarboxylase (n-C14:1), encoded by k141_38_69. MetaNetX MNXR103231.
- H+ + Cis-hexadec-9-enoyl-[acyl-carrier protein] (n-C16:1) + Phosphate → Acyl carrier protein + Hexadecanoyl-phosphate (n-C16:1) in the cytosol. Acyl-(acyl carrier protein):phosphate acyltransferase (C16:1), encoded by k141_33_318 or k141_8_5. MetaNetX MNXR95399.
- Glycerol 3-phosphate + Hexadecanoyl-phosphate (n-C16:1) → 1-hexadec-9-enoyl-sn-glycerol 3-phosphate + H+ + Phosphate in the cytosol. Acyl-phosphate:glycerol-3-phosphate acyltransferase (C16:1), encoded by k141_9_228. MetaNetX MNXR95873.
- 1-hexadec-9-enoyl-sn-glycerol 3-phosphate + Cis-hexadec-9-enoyl-[acyl-carrier protein] (n-C16:1) → Acyl carrier protein + 1,2-dihexadec-9-enoyl-sn-glycerol 3-phosphate in the cytosol. 1-hexadec-7-enoyl-sn-glycerol 3-phosphate O-acyltransferase (n-C16:1) (EC 2.3.1.51), encoded by k141_9_12. MetaNetX MNXR95564.
- CTP + H+ + 1,2-dihexadec-9-enoyl-sn-glycerol 3-phosphate → CDP-1,2-dihexadec-9-enoylglycerol + Diphosphate in the cytosol. CDP-diacylglycerol synthetase (n-C16:1) (EC 2.7.7.41), encoded by k141_9_180. MetaNetX MNXR97159.
- CDP-1,2-dihexadec-9-enoylglycerol + Glycerol 3-phosphate → CMP + H+ + Phosphatidylglycerophosphate (dihexadec-9-enoyl, n-C16:1) in the cytosol. Phosphatidylglycerol synthase (n-C16:1) (EC 2.7.8.5), encoded by k141_28_43. MetaNetX MNXR102594.
- CDP-1,2-dihexadec-9-enoylglycerol + L-Serine → CMP + H+ + Phosphatidylserine (dihexadec-9-enoyl, n-C16:1) in the cytosol. Phosphatidylserine syntase (n-C16:1) (EC 2.7.8.8), encoded by k141_30_37. MetaNetX MNXR103270.
- H+ + Phosphatidylserine (dihexadec-9-enoyl, n-C16:1) → CO2 + Phosphatidylethanolamine (dihexadec-9enoyl, n-C16:1) in the cytosol. Phosphatidylserine decarboxylase (n-C16:1) (EC 4.1.1.65), encoded by k141_38_69. MetaNetX MNXR103233.
- 1,2-Diacyl-sn-glycerol (didodecanoyl, n-C12:0) + ATP → ADP + H+ + 1,2-didodecanoyl-sn-glycerol 3-phosphate in the cytosol. Diacylglycerol kinase (n-C12:0), no gene assigned. MetaNetX MNXR97091.
- 1,2-Diacyl-sn-glycerol (ditetradecanoyl, n-C14:0) + ATP → ADP + H+ + 1,2-ditetradecanoyl-sn-glycerol 3-phosphate in the cytosol. Diacylglycerol kinase (n-C14:0), no gene assigned. MetaNetX MNXR97092.
- CTP + H+ + 1,2-ditetradecanoyl-sn-glycerol 3-phosphate → CDP-1,2-ditetradecanoylglycerol + Diphosphate in the cytosol. CDP-diacylglycerol synthetase (n-C14:0) (EC 2.7.7.41), encoded by k141_9_180. MetaNetX MNXR97155.
- CDP-1,2-ditetradecanoylglycerol + Glycerol 3-phosphate → CMP + H+ + Phosphatidylglycerophosphate (ditetradecanoyl, n-C14:0) in the cytosol. Phosphatidylglycerol synthase (n-C14:0), encoded by k141_28_43. MetaNetX MNXR102590.
- 1,2-Diacyl-sn-glycerol (ditetradec-7-enoyl, n-C14:1) + ATP → ADP + H+ + 1,2-ditetradec-7-enoyl-sn-glycerol 3-phosphate in the cytosol. Diacylglycerol kinase (n-C14:1), no gene assigned. MetaNetX MNXR97093.
- 1,2-Diacyl-sn-glycerol (dihexadecanoyl, n-C16:0) + ATP → ADP + H+ + 1,2-dihexadecanoyl-sn-glycerol 3-phosphate in the cytosol. Diacylglycerol kinase (n-C16:0) (EC 2.7.1.107), no gene assigned. MetaNetX MNXR97094.
- CTP + H+ + 1,2-dihexadecanoyl-sn-glycerol 3-phosphate → CDP-1,2-dihexadecanoylglycerol + Diphosphate in the cytosol. CDP-diacylglycerol synthetase (n-C16:0) (EC 2.7.7.41), encoded by k141_9_180. MetaNetX MNXR97157.
- CDP-1,2-dihexadecanoylglycerol + Glycerol 3-phosphate → CMP + H+ + Phosphatidylglycerophosphate (dihexadecanoyl, n-C16:0) in the cytosol. Phosphatidylglycerol synthase (n-C16:0) (EC 2.7.8.5), encoded by k141_28_43. MetaNetX MNXR102592.
- 1,2-Diacyl-sn-glycerol (dihexadec-9-enoyl, n-C16:1) + ATP → ADP + H+ + 1,2-dihexadec-9-enoyl-sn-glycerol 3-phosphate in the cytosol. Diacylglycerol kinase (n-C16:1), no gene assigned. MetaNetX MNXR97097.
- 1,2-Diacyl-sn-glycerol (dioctadecanoyl, n-C18:0) + ATP → ADP + H+ + 1,2-dioctadecanoyl-sn-glycerol 3-phosphate in the cytosol. Diacylglycerol kinase (n-C18:0), no gene assigned. MetaNetX MNXR97098.
- CTP + H+ + 1,2-dioctadecanoyl-sn-glycerol 3-phosphate → CDP-1,2-dioctadecanoylglycerol + Diphosphate in the cytosol. CDP-diacylglycerol synthetase (n-C18:0) (EC 2.7.7.41), encoded by k141_9_180. MetaNetX MNXR97160.
- CDP-1,2-dioctadecanoylglycerol + Glycerol 3-phosphate → CMP + H+ + Phosphatidylglycerophosphate (dioctadecanoyl, n-C18:0) in the cytosol. Phosphatidylglycerol synthase (n-C18:0) (EC 2.7.8.5), encoded by k141_28_43. MetaNetX MNXR102595.
- 1,2-Diacyl-sn-glycerol (dioctadec-11-enoyl, n-C18:1) + ATP → ADP + H+ + 1,2-dioctadec-11-enoyl-sn-glycerol 3-phosphate in the cytosol. Diacylglycerol kinase (n-C18:1), no gene assigned. MetaNetX MNXR97100.
- CTP + H+ + 1,2-dioctadec-11-enoyl-sn-glycerol 3-phosphate → CDP-1,2-dioctadec-11-enoylglycerol + Diphosphate in the cytosol. CDP-diacylglycerol synthetase (n-C18:1) (EC 2.7.7.41), encoded by k141_9_180. MetaNetX MNXR97161.
- CDP-1,2-dioctadec-11-enoylglycerol + Glycerol 3-phosphate → CMP + H+ + Phosphatidylglycerophosphate (dioctadec-11-enoyl, n-C18:1) in the cytosol. Phosphatidylglycerol synthase (n-C18:1) (EC 2.7.8.5), encoded by k141_28_43. MetaNetX MNXR102596.
- Dihydroxyacetone phosphate + H+ + NADH ⇌ Glycerol 3-phosphate + NAD+ in the cytosol. Glycerol 3 phosphate dehydrogenase  NAD (EC 1.1.1.8, 1.1.1.94), encoded by k141_9_227. Rhea 11092, 11093; KEGG R00842; MetaNetX MNXR99876.
- Dodecanoyl-ACP (n-C12:0ACP) + Glycerol 3-phosphate → 1-dodecanoyl-sn-glycerol 3-phosphate + Acyl carrier protein in the cytosol. Glycerol-3-phosphate acyltransferase (C12:0) (EC 2.3.1.15), encoded by k141_33_318 or k141_8_5. MetaNetX MNXR99854.
- Glycerol 3-phosphate + Cis-tetradec-7-enoyl-[acyl-carrier protein] (n-C14:1) → 1-tetradec-7-enoyl-sn-glycerol 3-phosphate + Acyl carrier protein in the cytosol. Glycerol-3-phosphate acyltransferase (C14:1) (EC 2.3.1.15), encoded by k141_8_5. MetaNetX MNXR99856.
- Glycerol 3-phosphate + Cis-hexadec-9-enoyl-[acyl-carrier protein] (n-C16:1) → 1-hexadec-9-enoyl-sn-glycerol 3-phosphate + Acyl carrier protein in the cytosol. Glycerol-3-phosphate acyltransferase (C16:1) (EC 2.3.1.15), encoded by k141_33_318 or k141_8_5 or k141_9_228. MetaNetX MNXR99859.
- 2-dodecanoyl-sn-glycerol 3-phosphate + H2O → Dodecanoate (n-C12:0) + Glycerol 3-phosphate + 2 H+ in the cytosol. Lysophospholipase L2 (2-acylglycerophosphotidate, n-C12:0) (EC 3.1.1.5), no gene assigned. MetaNetX MNXR101162.
- 2-Acyl-sn-glycero-3-phosphoethanolamine (n-C12:0) + ATP + Dodecanoate (n-C12:0) → AMP + Phosphatidylethanolamine (didodecanoyl, n-C12:0) + Diphosphate in the cytosol. 2-acyl-glycerophospho-ethanolamine acyltransferase (n-C12:0), encoded by k141_38_3. MetaNetX MNXR94757.
- 2-Acyl-sn-glycero-3-phosphoglycerol (n-C12:0) + ATP + Dodecanoate (n-C12:0) → AMP + Phosphatidylglycerol (didodecanoyl, n-C12:0) + Diphosphate in the cytosol. 2-acyl-glycerophospho-glycerol acyltransferase (n-C12:0), encoded by k141_38_3. MetaNetX MNXR94771.
- 2-tetradec-7-enoyl-sn-glycerol 3-phosphate + H2O → Glycerol 3-phosphate + 2 H+ + Tetradecenoate (n-C14:1) in the cytosol. Lysophospholipase L2 (2-acylglycerophosphotidate, n-C14:1) (EC 3.1.1.5), no gene assigned. MetaNetX MNXR101164.
- 2-Acyl-sn-glycero-3-phosphoethanolamine (n-C14:1) + ATP + Tetradecenoate (n-C14:1) → AMP + Phosphatidylethanolamine (ditetradec-7-enoyl, n-C14:1) + Diphosphate in the cytosol. 2-acyl-glycerophospho-ethanolamine acyltransferase (n-C14:1), encoded by k141_38_3. MetaNetX MNXR94759.
- 2-Acyl-sn-glycero-3-phosphoglycerol (n-C14:1) + ATP + Tetradecenoate (n-C14:1) → AMP + Phosphatidylglycerol (ditetradec-7-enoyl, n-C14:1) + Diphosphate in the cytosol. 2-acyl-glycerophospho-glycerol acyltransferase (n-C14:1), encoded by k141_38_3. MetaNetX MNXR94773.
- 2-hexadec-9-enoyl-sn-glycerol 3-phosphate + H2O → Glycerol 3-phosphate + 2 H+ + Hexadecenoate (n-C16:1) in the cytosol. Lysophospholipase L2 (2-acylglycerophosphotidate, n-C16:1), no gene assigned. MetaNetX MNXR101166.
- 2-Acyl-sn-glycero-3-phosphoethanolamine (n-C16:1) + ATP + Hexadecenoate (n-C16:1) → AMP + Phosphatidylethanolamine (dihexadec-9enoyl, n-C16:1) + Diphosphate in the cytosol. 2-acyl-glycerophospho-ethanolamine acyltransferase (n-C16:1), encoded by k141_38_3. MetaNetX MNXR94761.
- 2-Acyl-sn-glycero-3-phosphoglycerol (n-C16:1) + ATP + Hexadecenoate (n-C16:1) → AMP + Phosphatidylglycerol (dihexadec-9-enoyl, n-C16:1) + Diphosphate in the cytosol. 2-acyl-glycerophospho-glycerol acyltransferase (n-C16:1), encoded by k141_38_3. MetaNetX MNXR94775.
- 2-Acyl-sn-glycero-3-phosphoethanolamine (n-C14:1) + H2O → Sn-Glycero-3-phosphoethanolamine + H+ + Tetradecenoate (n-C14:1) in the cytosol. Lysophospholipase L2 (2-acylglycerophosphoethanolamine, n-C14:1), no gene assigned. MetaNetX MNXR101185.
- Sn-Glycero-3-phosphoethanolamine + H2O → Ethanolamine + Glycerol 3-phosphate + H+ in the cytosol. Glycerophosphodiester phosphodiesterase (Glycerophosphoethanolamine) (EC 3.1.4.2, 3.1.4.46), no gene assigned. Rhea 29319, 29320; KEGG R01470; MetaNetX MNXR100411.
- 2-Acyl-sn-glycero-3-phosphoethanolamine (n-C16:1) + H2O → Sn-Glycero-3-phosphoethanolamine + H+ + Hexadecenoate (n-C16:1) in the cytosol. Lysophospholipase L2 (2-acylglycerophosphoethanolamine, n-C16:1), no gene assigned. MetaNetX MNXR101187.
- H2O + Phosphatidylglycerophosphate (didodecanoyl, n-C12:0) → Phosphatidylglycerol (didodecanoyl, n-C12:0) + Phosphate in the periplasm. Phosphatidylglycerol phosphate phosphatase (periplasm, n-C14:0) (EC 3.1.3.27), no gene assigned. MetaNetX MNXR102560.
- 2 Phosphatidylglycerol (didodecanoyl, n-C12:0) ⇌ Cardiolipin (tetradodecanoyl, n-C12:0) + Glycerol in the periplasm. Cardiolipin synthase (periplasmic, n-C12:0), encoded by k141_50_244. MetaNetX MNXR96781.
- Cardiolipin (tetradodecanoyl, n-C12:0) + H2O → H+ + 1,2-didodecanoyl-sn-glycerol 3-phosphate + Phosphatidylglycerol (didodecanoyl, n-C12:0) in the periplasm. Cardiolipin hydrolase (periplasm, n-C12:0), no gene assigned. MetaNetX MNXR96774.
- H2O + 1,2-didodecanoyl-sn-glycerol 3-phosphate → 1,2-Diacyl-sn-glycerol (didodecanoyl, n-C12:0) + Phosphate in the periplasm. Phosphatidate phosphatase (periplasmic, n-C12:0), no gene assigned. MetaNetX MNXR102347.
- H2O + 1,2-didodecanoyl-sn-glycerol 3-phosphate → 2-dodecanoyl-sn-glycerol 3-phosphate + Dodecanoate (n-C12:0) in the periplasm. Phospholipase A1 (phosphatidate, n-C12:0) (periplasm) (EC 3.1.1.32), no gene assigned. MetaNetX MNXR102967.
- H2O + Phosphatidylglycerol (didodecanoyl, n-C12:0) → 2-Acyl-sn-glycero-3-phosphoglycerol (n-C12:0) + Dodecanoate (n-C12:0) + H+ in the periplasm. Phospholipase A1 (phosphatidylglycerol, n-C12:0) (periplasm), no gene assigned. MetaNetX MNXR102981.
- 2 Phosphatidylglycerol (ditetradecanoyl, n-C14:0) ⇌ Cardiolipin (tetratetradecanoyl, n-C14:0) + Glycerol in the periplasm. Cardiolipin synthase (periplasmic, n-C14:0), encoded by k141_50_244. MetaNetX MNXR96782.
- Cardiolipin (tetratetradecanoyl, n-C14:0) + H2O → H+ + 1,2-ditetradecanoyl-sn-glycerol 3-phosphate + Phosphatidylglycerol (ditetradecanoyl, n-C14:0) in the periplasm. Cardiolipin hydrolase (periplasm, n-C14:0), no gene assigned. MetaNetX MNXR96775.
- H2O + 1,2-ditetradecanoyl-sn-glycerol 3-phosphate → 1,2-Diacyl-sn-glycerol (ditetradecanoyl, n-C14:0) + Phosphate in the periplasm. Phosphatidate phosphatase (periplasmic, n-C14:0), no gene assigned. MetaNetX MNXR102348.
- H2O + Phosphatidylglycerol (ditetradecanoyl, n-C14:0) → 2-Acyl-sn-glycero-3-phosphoglycerol (n-C14:0) + H+ + Tetradecanoate (n-C14:0) in the periplasm. Phospholipase A1 (phosphatidylglycerol, n-C14:0) (periplasm), no gene assigned. MetaNetX MNXR102982.
- 2 Phosphatidylglycerol (ditetradec-7-enoyl, n-C14:1) ⇌ Cardiolipin (tetratetradec-7-enoyl, n-C14:1) + Glycerol in the periplasm. Cardiolipin synthase (periplasmic, n-C14:1), encoded by k141_50_244. MetaNetX MNXR96783.
- Cardiolipin (tetratetradec-7-enoyl, n-C14:1) + H2O → H+ + 1,2-ditetradec-7-enoyl-sn-glycerol 3-phosphate + Phosphatidylglycerol (ditetradec-7-enoyl, n-C14:1) in the periplasm. Cardiolipin hydrolase (periplasm, n-C14:1), no gene assigned. MetaNetX MNXR96776.
- H2O + 1,2-ditetradec-7-enoyl-sn-glycerol 3-phosphate → 1,2-Diacyl-sn-glycerol (ditetradec-7-enoyl, n-C14:1) + Phosphate in the periplasm. Phosphatidate phosphatase (periplasmic, n-C14:1), no gene assigned. MetaNetX MNXR102349.
- H2O + 1,2-ditetradec-7-enoyl-sn-glycerol 3-phosphate → 2-tetradec-7-enoyl-sn-glycerol 3-phosphate + Tetradecenoate (n-C14:1) in the periplasm. Phospholipase A1 (phosphatidate, n-C14:1) (periplasm) (EC 3.1.1.32), no gene assigned. MetaNetX MNXR102969.
- H2O + Phosphatidylglycerol (ditetradec-7-enoyl, n-C14:1) → 2-Acyl-sn-glycero-3-phosphoglycerol (n-C14:1) + H+ + Tetradecenoate (n-C14:1) in the periplasm. Phospholipase A1 (phosphatidylglycerol, n-C14:1) (periplasm), no gene assigned. MetaNetX MNXR102983.
- 2 Phosphatidylglycerol (dihexadecanoyl, n-C16:0) ⇌ Cardiolipin (tetrahexadecanoyl, n-C16:0) + Glycerol in the periplasm. Cardiolipin synthase (periplasmic, n-C16:0), encoded by k141_50_244. MetaNetX MNXR96784.
- Cardiolipin (tetrahexadecanoyl, n-C16:0) + H2O → H+ + 1,2-dihexadecanoyl-sn-glycerol 3-phosphate + Phosphatidylglycerol (dihexadecanoyl, n-C16:0) in the periplasm. Cardiolipin hydrolase (periplasm, n-C16:0), no gene assigned. MetaNetX MNXR96777.
- H2O + 1,2-dihexadecanoyl-sn-glycerol 3-phosphate → 1,2-Diacyl-sn-glycerol (dihexadecanoyl, n-C16:0) + Phosphate in the periplasm. Phosphatidate phosphatase (periplasmic, n-C16:0) (EC 3.1.3.4), no gene assigned. MetaNetX MNXR102350.
- H2O + Phosphatidylglycerol (dihexadecanoyl, n-C16:0) → 2-Acyl-sn-glycero-3-phosphoglycerol (n-C16:0) + H+ + Hexadecanoate (n-C16:0) in the periplasm. Phospholipase A1 (phosphatidylglycerol, n-C16:0) (periplasm), no gene assigned. MetaNetX MNXR102984.
- 2 Phosphatidylglycerol (dihexadec-9-enoyl, n-C16:1) ⇌ Cardiolipin (tetrahexadec-9-enoyl, n-C16:1) + Glycerol in the periplasm. Cardiolipin synthase (periplasmic, n-C16:1), encoded by k141_50_244. MetaNetX MNXR96786.
- Cardiolipin (tetrahexadec-9-enoyl, n-C16:1) + H2O → H+ + 1,2-dihexadec-9-enoyl-sn-glycerol 3-phosphate + Phosphatidylglycerol (dihexadec-9-enoyl, n-C16:1) in the periplasm. Cardiolipin hydrolase (periplasm, n-C16:1), no gene assigned. MetaNetX MNXR96778.
- H2O + 1,2-dihexadec-9-enoyl-sn-glycerol 3-phosphate → 1,2-Diacyl-sn-glycerol (dihexadec-9-enoyl, n-C16:1) + Phosphate in the periplasm. Phosphatidate phosphatase (periplasmic, n-C16:1), no gene assigned. MetaNetX MNXR102353.
- H2O + 1,2-dihexadec-9-enoyl-sn-glycerol 3-phosphate → 2-hexadec-9-enoyl-sn-glycerol 3-phosphate + Hexadecenoate (n-C16:1) in the periplasm. Phospholipase A1 (phosphatidate, n-C16:1) (periplasm), no gene assigned. MetaNetX MNXR102971.
- H2O + Phosphatidylglycerol (dihexadec-9-enoyl, n-C16:1) → 2-Acyl-sn-glycero-3-phosphoglycerol (n-C16:1) + H+ + Hexadecenoate (n-C16:1) in the periplasm. Phospholipase A1 (phosphatidylglycerol, n-C16:1) (periplasm), no gene assigned. MetaNetX MNXR102985.
- 2 Phosphatidylglycerol (dioctadecanoyl, n-C18:0) ⇌ Cardiolipin (tetraoctadecanoyl, n-C18:0) + Glycerol in the periplasm. Cardiolipin synthase (periplasmic, n-C18:0), encoded by k141_50_244. MetaNetX MNXR96787.
- Cardiolipin (tetraoctadecanoyl, n-C18:0) + H2O → H+ + 1,2-dioctadecanoyl-sn-glycerol 3-phosphate + Phosphatidylglycerol (dioctadecanoyl, n-C18:0) in the periplasm. Cardiolipin hydrolase (periplasm, n-C18:0), no gene assigned. MetaNetX MNXR96779.
- H2O + 1,2-dioctadecanoyl-sn-glycerol 3-phosphate → 1,2-Diacyl-sn-glycerol (dioctadecanoyl, n-C18:0) + Phosphate in the periplasm. Phosphatidate phosphatase (periplasmic, n-C18:0), no gene assigned. MetaNetX MNXR102354.
- H2O + Phosphatidylglycerol (dioctadecanoyl, n-C18:0) → 2-Acyl-sn-glycero-3-phosphoglycerol (n-C18:0) + H+ + Octadecanoate (n-C18:0) in the periplasm. Phospholipase A1 (phosphatidylglycerol, n-C18:0) (periplasm), no gene assigned. MetaNetX MNXR102986.
- 2 Phosphatidylglycerol (dioctadec-11-enoyl, n-C18:1) ⇌ Cardiolipin (tetraoctadec-11-enoyl, n-C18:1) + Glycerol in the periplasm. Cardiolipin synthase (periplasmic, n-C18:1), encoded by k141_50_244. MetaNetX MNXR96788.
- Cardiolipin (tetraoctadec-11-enoyl, n-C18:1) + H2O → H+ + 1,2-dioctadec-11-enoyl-sn-glycerol 3-phosphate + Phosphatidylglycerol (dioctadec-11-enoyl, n-C18:1) in the periplasm. Cardiolipin hydrolase (periplasm, n-C18:1), no gene assigned. MetaNetX MNXR96780.
- H2O + 1,2-dioctadec-11-enoyl-sn-glycerol 3-phosphate → 1,2-Diacyl-sn-glycerol (dioctadec-11-enoyl, n-C18:1) + Phosphate in the periplasm. Phosphatidate phosphatase (periplasmic, n-C18:1), no gene assigned. MetaNetX MNXR102356.
- H2O + Phosphatidylglycerol (dioctadec-11-enoyl, n-C18:1) → 2-Acyl-sn-glycero-3-phosphoglycerol (n-C18:1) + H+ + Octadecenoate (n-C18:1) in the periplasm. Phospholipase A1 (phosphatidylglycerol, n-C18:1) (periplasm), no gene assigned. MetaNetX MNXR102987.
- H2O + Phosphatidylglycerophosphate (ditetradecanoyl, n-C14:0) → Phosphatidylglycerol (ditetradecanoyl, n-C14:0) + Phosphate in the periplasm. Phosphatidylglycerol phosphate phosphatase (periplasm, n-C14:0), no gene assigned. MetaNetX MNXR102561.
- H2O + Phosphatidylglycerophosphate (ditetradec-7-enoyl, n-C14:1) → Phosphatidylglycerol (ditetradec-7-enoyl, n-C14:1) + Phosphate in the periplasm. Phosphatidylglycerol phosphate phosphatase (periplasm, n-C14:1), no gene assigned. MetaNetX MNXR102562.
- H2O + Phosphatidylglycerophosphate (dihexadecanoyl, n-C16:0) → Phosphatidylglycerol (dihexadecanoyl, n-C16:0) + Phosphate in the periplasm. Phosphatidylglycerol phosphate phosphatase (periplasm, n-C16:0) (EC 3.1.3.27), no gene assigned. MetaNetX MNXR102563.
- H2O + Phosphatidylglycerophosphate (dihexadec-9-enoyl, n-C16:1) → Phosphatidylglycerol (dihexadec-9-enoyl, n-C16:1) + Phosphate in the periplasm. Phosphatidylglycerol phosphate phosphatase (periplasm, n-C16:1) (EC 3.1.3.27), no gene assigned. MetaNetX MNXR102565.
- H2O + Phosphatidylglycerophosphate (dioctadecanoyl, n-C18:0) → Phosphatidylglycerol (dioctadecanoyl, n-C18:0) + Phosphate in the periplasm. Phosphatidylglycerol phosphate phosphatase (periplasm, n-C18:0) (EC 3.1.3.27), no gene assigned. MetaNetX MNXR102566.
- H2O + Phosphatidylglycerophosphate (dioctadec-11-enoyl, n-C18:1) → Phosphatidylglycerol (dioctadec-11-enoyl, n-C18:1) + Phosphate in the periplasm. Phosphatidylglycerol phosphate phosphatase (periplasm, n-C18:1) (EC 3.1.3.27), no gene assigned. MetaNetX MNXR102567.
- H2O + Phosphatidylethanolamine (didodecanoyl, n-C12:0) → 2-Acyl-sn-glycero-3-phosphoethanolamine (n-C12:0) + Dodecanoate (n-C12:0) + H+ in the periplasm. Phospholipase A1 (phosphatidylethanolamine, n-C12:0) (periplasm), no gene assigned. MetaNetX MNXR102974.
- H2O + Phosphatidylethanolamine (ditetradecanoyl, n-C14:0) → 2-Acyl-sn-glycero-3-phosphoethanolamine (n-C14:0) + H+ + Tetradecanoate (n-C14:0) in the periplasm. Phospholipase A1 (phosphatidylethanolamine, n-C14:0) (periplasm), no gene assigned. MetaNetX MNXR102975.
- H2O + Phosphatidylethanolamine (ditetradec-7-enoyl, n-C14:1) → 2-Acyl-sn-glycero-3-phosphoethanolamine (n-C14:1) + H+ + Tetradecenoate (n-C14:1) in the periplasm. Phospholipase A1 (phosphatidylethanolamine, n-C14:1) (periplasm), no gene assigned. MetaNetX MNXR102976.
- H2O + Phosphatidylethanolamine (dihexadecanoyl, n-C16:0) → 2-Acyl-sn-glycero-3-phosphoethanolamine (n-C16:0) + H+ + Hexadecanoate (n-C16:0) in the periplasm. Phospholipase A1 (phosphatidylethanolamine, n-C16:0) (periplasm) (EC 3.1.1.32), no gene assigned. MetaNetX MNXR102977.
- H2O + Phosphatidylethanolamine (dihexadec-9enoyl, n-C16:1) → 2-Acyl-sn-glycero-3-phosphoethanolamine (n-C16:1) + H+ + Hexadecenoate (n-C16:1) in the periplasm. Phospholipase A1 (phosphatidylethanolamine, n-C16:1) (periplasm), no gene assigned. MetaNetX MNXR102978.
- H2O + Phosphatidylethanolamine (dioctadecanoyl, n-C18:0) → 2-Acyl-sn-glycero-3-phosphoethanolamine (n-C18:0) + H+ + Octadecanoate (n-C18:0) in the periplasm. Phospholipase A1 (phosphatidylethanolamine, n-C18:0) (periplasm) (EC 3.1.1.32), no gene assigned. MetaNetX MNXR102979.
- H2O + Phosphatidylethanolamine (dioctadec-11-enoyl, n-C18:1) → 2-Acyl-sn-glycero-3-phosphoethanolamine (n-C18:1) + H+ + Octadecenoate (n-C18:1) in the periplasm. Phospholipase A1 (phosphatidylethanolamine, n-C18:1) (periplasm), no gene assigned. MetaNetX MNXR102980.
- H2O + Phosphatidylethanolamine (didodecanoyl, n-C12:0) → 1-Acyl-sn-glycero-3-phosphoethanolamine (n-C12:0) + Dodecanoate (n-C12:0) + H+ in the periplasm. Phospholipase A2 (phosphatidylethanolamine, n-C12:0) (periplasm), no gene assigned. MetaNetX MNXR102996.
- 1-Acyl-sn-glycero-3-phosphoethanolamine (n-C12:0) + H2O → Dodecanoate (n-C12:0) + Sn-Glycero-3-phosphoethanolamine + H+ in the periplasm. Lysophospholipase L1 (2-acylglycerophosphoethanolamine, n-C12:0) (periplasm), no gene assigned. MetaNetX MNXR101148.